Path2Models BMID000000142717: Toluene degradation
Organism: Pseudomonas aeruginosa NCGM2.S1
6 reactions and 4 genes.
The model assigns no subsystems; reactions are grouped by the KEGG pathway of their KEGG reaction, so a group may be only a fragment of its pathway. Arrows are two-way because the pipeline did not curate directions.

1. 4-Methylmuconolactone lyase (decyclizing) (MNXR59822_i), EC 5.5.1.1, 5.5.1.7
   H(+) + 3-methyl-cis,cis-muconate <-> 4-carboxylatomethyl-4-methylbut-2-en-1,4-olide(1-)  (intracellular)
   Genes: NCGM2_3512

2. 4-Methylcatechol:oxygen 1,2-oxidoreductase(decyclizing) (MNXR59821_i), EC 1.13.11.1
   2 H(+) + 3-methyl-cis,cis-muconate <-> dioxygen + 4-methylcatechol  (intracellular)
   Genes: NCGM2_3510

3. Toluene,NADPH:oxogen oxidoreductase (3-hydroxylating) (MNXR15357_i), EC 1.14.13.-
   H2O + 3-phenylphenol + NADP(+) <-> H(+) + dioxygen + NADPH + toluene  (intracellular)
   Genes: NCGM2_1776

4. dienelactone hydrolase (MNXR58015_i), EC 3.1.1.45
   H2O + 3-Chloro-2-methyldienelactone <-> H(+) + 3-chloro-2-methyl-maleylacetate  (intracellular)
   Genes: NCGM2_3699

5. dienelactone hydrolase (MNXR10797_i), EC 3.1.1.-, 3.1.1.45
   H2O + 2-chloro-5-methyl-dienelactone <-> H(+) + 2-chloro-5-methyl-maleylacetate  (intracellular)
   Genes: NCGM2_3699

6. muconate cycloisomerase (MNXR61069_i), EC 5.5.1.1
   H(+) + 3-methyl-cis,cis-muconate <-> 4-carboxylatomethyl-3-methylbut-2-en-1,4-olide(1-)  (intracellular)
   Genes: NCGM2_3512